One subsystem of GCA_000156175.1 (dienerlab/2026_strain_course), a genome-scale metabolic model of an organism or community that the file does not name: 14 reactions and 2 genes.

1. citrate hydroxymutase, EC 4.2.1.3
   Citrate <-> Isocitrate  (cytosol)
   Genes: GG692710_1_864
   KEGG R01324; MetaNetX MNXR95384

2. Isocitrate:NADP+ oxidoreductase (decarboxylating), EC 1.1.1.42
   NADP + Isocitrate -> CO2 + 2-Oxoglutarate + NADPH  (cytosol)
   Genes: GG692711_1_273
   KEGG R00267; MetaNetX MNXR100781

3. Isocitrate:NADP+ oxidoreductase (decarboxylating), EC 1.1.1.42
   NADP + Isocitrate <-> H+ + NADPH + Oxalosuccinate  (cytosol)
   Genes: GG692711_1_273
   KEGG R01899; MetaNetX MNXR105340

4. oxalosuccinate carboxy-lyase (2-oxoglutarate-forming), EC 1.1.1.42
   H+ + Oxalosuccinate -> CO2 + 2-Oxoglutarate  (cytosol)
   Genes: GG692711_1_273
   KEGG R00268; MetaNetX MNXR105305

5. Isocitrate:NADP+ oxidoreductase, EC 1.1.1.42
   NADP + D-threo-Isocitric acid <-> H+ + NADPH + Oxalosuccinate  (cytosol)
   Genes: GG692711_1_273

6. Isocitrate:NADP+ oxidoreductase, EC 1.1.1.42
   NADP + D-erythro-Isocitric acid <-> H+ + NADPH + Oxalosuccinate  (cytosol)
   Genes: GG692711_1_273

7. isocitrate hydro-lyase (cis-aconitate-forming), EC 4.2.1.3
   Isocitrate <-> H2O + cis-Aconitate  (cytosol)
   Genes: GG692710_1_864
   KEGG R01900; MetaNetX MNXR95387

8. citrate hydro-lyase (cis-aconitate-forming), EC 4.2.1.3
   Citrate <-> H2O + cis-Aconitate  (cytosol)
   Genes: GG692710_1_864
   KEGG R01325; MetaNetX MNXR95386

9. isocitrate hydro-lyase (cis-aconitate-forming), EC 4.2.1.3
   D-threo-Isocitric acid <-> H2O + cis-Aconitate  (cytosol)
   Genes: GG692710_1_864

10. isocitrate hydro-lyase (cis-aconitate-forming), EC 4.2.1.3
   D-erythro-Isocitric acid <-> H2O + cis-Aconitate  (cytosol)
   Genes: GG692710_1_864

11. citrate hydroxymutase, EC 4.2.1.3
   Citrate <-> D-threo-Isocitric acid  (cytosol)
   Genes: GG692710_1_864

12. Isocitrate:NADP+ oxidoreductase (decarboxylating), EC 1.1.1.42
   NADP + D-threo-Isocitric acid -> CO2 + 2-Oxoglutarate + NADPH  (cytosol)
   Genes: GG692711_1_273

13. citrate hydroxymutase, EC 4.2.1.3
   Citrate <-> D-erythro-Isocitric acid  (cytosol)
   Genes: GG692710_1_864

14. Isocitrate:NADP+ oxidoreductase (decarboxylating), EC 1.1.1.42
   NADP + D-erythro-Isocitric acid -> CO2 + 2-Oxoglutarate + NADPH  (cytosol)
   Genes: GG692711_1_273

Genes: GG692711_1_273, GG692710_1_864

Subsystem: TCA cycle VI (Helicobacter)